A KEGG organism pathway
Organism: Candidatus Sumerlaea chitinivorans (Prokaryotes > Bacteria > Bacteria incertae sedis > Sumerlaea) (part 5 of 5)
Projected from a reference pathway through KEGG orthologs, so not all of it need apply to this organism.

Further reactions
* Hydroxyproline <=> L-1-Pyrroline-3-hydroxy-5-carboxylate. Hydroxyproline + NAD+ <=> L-1-Pyrroline-3-hydroxy-5-carboxylate + NADH + H+ (R03291, EC 1.5.1.2). Catalysed by pyrroline-5-carboxylate reductase: BRCON_1112.
* Hydroxyproline <=> L-1-Pyrroline-3-hydroxy-5-carboxylate. Hydroxyproline + NADP+ <=> L-1-Pyrroline-3-hydroxy-5-carboxylate + NADPH + H+ (R03293, EC 1.5.1.2). Catalysed by pyrroline-5-carboxylate reductase: BRCON_1112.
* alpha-D-Ribose 1-phosphate <=> D-Ribose 5-phosphate (R01057, EC 5.4.2.2, 5.4.2.7). Catalysed by phosphoglucomutase: BRCON_0068; phosphopentomutase: BRCON_0533.
* UMP <=> UTP. UTP + H2O <=> UMP + Diphosphate (R00662, EC 3.6.1.9, 3.6.1.-). Catalysed by nucleoside triphosphate diphosphatase: BRCON_1545; nucleoside triphosphate pyrophosphatase: BRCON_0414.
* UMP <=> Uridine. UMP + H2O <=> Uridine + Orthophosphate (R00963, EC 3.1.3.5). Catalysed by 5'/3'-nucleotidase: BRCON_0369.
* UMP <=> Uracil. UMP + Diphosphate <=> Uracil + 5-Phospho-alpha-D-ribose 1-diphosphate (R00966, EC 2.4.2.9). Catalysed by pyrimidine operon attenuation protein / uracil phosphoribosyltransferase: BRCON_0179.
* UMP <=> Uridine. UTP + Uridine <=> UDP + UMP (R00967). Catalysed by uridine kinase: BRCON_1044.
* UMP <=> Uridine. GTP + Uridine <=> GDP + UMP (R00968, EC 2.7.1.48). Catalysed by uridine kinase: BRCON_1044.
* UMP <=> Uridine. ITP + Uridine <=> IDP + UMP (R00970). Catalysed by uridine kinase: BRCON_1044.
* UMP <=> Uridine. dGTP + Uridine <=> dGDP + UMP (R01880). Catalysed by uridine kinase: BRCON_1044.
* UMP <=> Uridine. dTTP + Uridine <=> dTDP + UMP (R02097). Catalysed by uridine kinase: BRCON_1044.
* UMP <=> Uridine. dCTP + Uridine <=> dCDP + UMP (R02327). Catalysed by uridine kinase: BRCON_1044.
* UMP <=> Uridine. dUTP + Uridine <=> dUDP + UMP (R02332). Catalysed by uridine kinase: BRCON_1044.
* Thiamin diphosphate <=> Thiamin triphosphate. Thiamin diphosphate + ADP <=> Thiamin triphosphate + AMP (R11319, EC 2.7.4.3). Catalysed by adenylate kinase: BRCON_1458.
* Inositol 1-phosphate <=> myo-Inositol. Inositol 1-phosphate + H2O <=> myo-Inositol + Orthophosphate (R01185, EC 3.1.3.25). Catalysed by myo-inositol-1(or 4)-monophosphatase: BRCON_0868.
* 2-Polyprenyl-6-methoxy-1,4-benzoquinone <=> 2-Polyprenyl-3-methyl-6-methoxy-1,4-benzoquinone. 2-Polyprenyl-6-methoxy-1,4-benzoquinone + S-Adenosyl-L-methionine <=> 2-Polyprenyl-3-methyl-6-methoxy-1,4-benzoquinone + S-Adenosyl-L-homocysteine (R08774). Catalysed by demethylmenaquinone methyltransferase / 2-methoxy-6-polyprenyl-1,4-benzoquinol methylase: BRCON_1583.
* Links Ubiquinol and Ubiquinone. 2 Ubiquinol + Oxygen + 4 H+ <=> 2 Ubiquinone + 2 H2O + 4 H+ (R11325, EC 7.1.1.7). Catalysed by cytochrome bd ubiquinol oxidase subunit I: BRCON_1698; cytochrome bd ubiquinol oxidase subunit II: BRCON_1699.
* meso-2,6-Diaminoheptanedioate <=> UDP-N-acetylmuramoyl-L-alanyl-gamma-D-glutamyl-meso-2,6-diaminopimelate. ATP + UDP-N-acetylmuramoyl-L-alanyl-D-glutamate + meso-2,6-Diaminoheptanedioate <=> ADP + Orthophosphate + UDP-N-acetylmuramoyl-L-alanyl-gamma-D-glutamyl-meso-2,6-diaminopimelate (R02788, EC 6.3.2.13). Catalysed by UDP-N-acetylmuramoyl-L-alanyl-D-glutamate--2,6-diaminopimelate ligase: BRCON_1609, BRCON_1946.
* UDP-N-acetylmuramoyl-L-alanyl-gamma-D-glutamyl-meso-2,6-diaminopimelate <=> UDP-N-acetylmuramoyl-L-alanyl-D-glutamyl-6-carboxy-L-lysyl-D-alanyl-D-alanine. ATP + UDP-N-acetylmuramoyl-L-alanyl-gamma-D-glutamyl-meso-2,6-diaminopimelate + D-Alanyl-D-alanine <=> ADP + Orthophosphate + UDP-N-acetylmuramoyl-L-alanyl-D-glutamyl-6-carboxy-L-lysyl-D-alanyl-D-alanine (R04617, EC 6.3.2.10). Catalysed by UDP-N-acetylmuramoyl-tripeptide--D-alanyl-D-alanine ligase: BRCON_1608.
* UDP-N-acetylmuramoyl-L-alanyl-D-glutamyl-6-carboxy-L-lysyl-D-alanyl-D-alanine <=> Undecaprenyl-diphospho-N-acetylmuramoyl-L-alanyl-D-glutamyl-meso-2,6-diaminopimeloyl-D-alanyl-D-alanine. UDP-N-acetylmuramoyl-L-alanyl-D-glutamyl-6-carboxy-L-lysyl-D-alanyl-D-alanine + di-trans,poly-cis-Undecaprenyl phosphate <=> UMP + Undecaprenyl-diphospho-N-acetylmuramoyl-L-alanyl-D-glutamyl-meso-2,6-diaminopimeloyl-D-alanyl-D-alanine (R05630, EC 2.7.8.13). Catalysed by phospho-N-acetylmuramoyl-pentapeptide-transferase: BRCON_1607.
* Undecaprenyl-diphospho-N-acetylmuramoyl-L-alanyl-D-glutamyl-meso-2,6-diaminopimeloyl-D-alanyl-D-alanine <=> Undecaprenyl-diphospho-N-acetylmuramoyl-(N-acetylglucosamine)-L-alanyl-D-glutamyl-meso-2,6-diaminopimeloyl-D-alanyl-D-alanine. Undecaprenyl-diphospho-N-acetylmuramoyl-L-alanyl-D-glutamyl-meso-2,6-diaminopimeloyl-D-alanyl-D-alanine + UDP-N-acetyl-alpha-D-glucosamine <=> Undecaprenyl-diphospho-N-acetylmuramoyl-(N-acetylglucosamine)-L-alanyl-D-glutamyl-meso-2,6-diaminopimeloyl-D-alanyl-D-alanine + UDP (R05032, EC 2.4.1.227). Catalysed by UDP-N-acetylglucosamine--N-acetylmuramyl-(pentapeptide) pyrophosphoryl-undecaprenol N-acetylglucosamine transferase: BRCON_0701.
* UDP-glucose <=> D-Glucose 1-phosphate. UDP-glucose + H2O <=> UMP + D-Glucose 1-phosphate (R00287, EC 3.6.1.9). Catalysed by nucleoside triphosphate diphosphatase: BRCON_1545.
* Sucrose <=> D-Glucose + D-Fructose. Sucrose + H2O <=> D-Fructose + D-Glucose (R00801, EC 3.2.1.20). Catalysed by alpha-glucosidase: BRCON_0675.
* Cellobiose <=> D-Glucose 1-phosphate. Cellobiose + Orthophosphate <=> D-Glucose 1-phosphate + D-Glucose (R00952, EC 2.4.1.20). Catalysed by cellobiose phosphorylase: BRCON_0006.
* 2,5-Dioxopentanoate <=> 2-Oxoglutarate. 2,5-Dioxopentanoate + NAD+ + H2O <=> 2-Oxoglutarate + NADH + H+ (R11768, EC 1.2.1.-). Catalysed by alpha-ketoglutaric semialdehyde dehydrogenase: BRCON_0116.
* O-Succinyl-L-homoserine <=> 2-Oxobutanoate. O-Succinyl-L-homoserine + H2O <=> 2-Oxobutanoate + Succinate + Ammonia (R00999, EC 2.5.1.48). Catalysed by cystathionine gamma-synthase: BRCON_1287.
* O-Succinyl-L-homoserine <=> L-Homocysteine. O-Succinyl-L-homoserine + Hydrogen sulfide <=> L-Homocysteine + Succinate (R01288, EC 2.5.1.48). Catalysed by cystathionine gamma-synthase: BRCON_1287.
* Phenylacetyl-CoA <=> Phenylacetic acid. Phenylacetyl-CoA + H2O <=> Phenylacetic acid + CoA (R09840, EC 3.1.2.-). Catalysed by acyl-CoA thioesterase: BRCON_2339.
* Nicotinate D-ribonucleotide <=> Deamino-NAD+. Deamino-NAD+ + H2O <=> AMP + Nicotinate D-ribonucleotide (R03004, EC 3.6.1.9). Catalysed by nucleoside triphosphate diphosphatase: BRCON_1545.
* Nicotinate D-ribonucleotide <=> Nicotinate D-ribonucleoside. Nicotinate D-ribonucleotide + H2O <=> Nicotinate D-ribonucleoside + Orthophosphate (R03346, EC 3.1.3.5). Catalysed by 5'/3'-nucleotidase: BRCON_0369.
* Nicotinate D-ribonucleoside <=> Nicotinate. Nicotinate D-ribonucleoside + Orthophosphate <=> Nicotinate + alpha-D-Ribose 1-phosphate + H+ (R02295, EC 2.4.2.1). Catalysed by purine-nucleoside phosphorylase: BRCON_0027, BRCON_1756.
* NAD+ <=> NADP+. ATP + NAD+ <=> ADP + NADP+ (R00104, EC 2.7.1.23). Catalysed by NAD+ kinase: BRCON_1576.
* dGDP <=> dGMP. ATP + dGMP <=> ADP + dGDP (R02090, EC 2.7.4.8). Catalysed by guanylate kinase: BRCON_0812.
* dCDP <=> dCMP. ATP + dCMP <=> ADP + dCDP (R01665, EC 2.7.4.25). Catalysed by CMP/dCMP kinase: BRCON_0469.
* GDP-mannose <=> GDP-D-mannuronate. GDP-mannose + H2O + 2 NAD+ <=> GDP-D-mannuronate + 2 NADH + 2 H+ (R00880, EC 1.1.1.132). Catalysed by GDP-mannose 6-dehydrogenase: BRCON_1950.
* L-Alanine <=> Pyruvate. L-Alanine + NAD+ + H2O <=> Pyruvate + Ammonia + NADH + H+ (R00396, EC 1.4.1.1). Catalysed by alanine dehydrogenase: BRCON_0852.
* L-Alanine <=> D-Alanine (R00401, EC 5.1.1.1). Catalysed by alanine racemase: BRCON_0693.
* D-Arginine <=> 5-Guanidino-2-oxopentanoate. D-Arginine + 2-Oxo acid <=> 5-Guanidino-2-oxopentanoate + D-Amino acid (R02924, EC 2.6.1.21). Catalysed by D-alanine transaminase: BRCON_2442.
* Indole <=> L-Tryptophan. L-Serine + Indole <=> L-Tryptophan + H2O (R00674, EC 4.2.1.20). Catalysed by tryptophan synthase alpha chain: BRCON_0999; tryptophan synthase beta chain: BRCON_0887; tryptophan synthase beta chain: BRCON_2650.
* Pyridoxal phosphate <=> Pyridoxamine phosphate. Pyridoxamine phosphate + H2O + Oxygen <=> Pyridoxal phosphate + Ammonia + Hydrogen peroxide (R00277, EC 1.4.3.5). Catalysed by pyridoxamine 5'-phosphate oxidase: BRCON_0295.
* D-Gluconic acid <=> D-Glucono-1,5-lactone. D-Glucono-1,5-lactone + H2O <=> D-Gluconic acid (R01519, EC 3.1.1.17). Catalysed by gluconolactonase: BRCON_0742.
* O-Phospho-L-serine <=> L-Cysteine. O-Phospho-L-serine + Hydrogen sulfide <=> L-Cysteine + Orthophosphate (R07274, EC 2.5.1.47). Catalysed by cysteine synthase: BRCON_0420.
* Thymine <=> Thymidine. Thymidine + Orthophosphate <=> Thymine + 2-Deoxy-D-ribose 1-phosphate (R01570, EC 2.4.2.2). Catalysed by pyrimidine-nucleoside phosphorylase: BRCON_0373.
* Thymidine <=> dTMP. ATP + Thymidine <=> ADP + dTMP (R01567, EC 2.7.1.21). Catalysed by thymidine kinase: BRCON_1119.
* dTTP <=> dTMP. dTTP + H2O <=> dTMP + Diphosphate (R11323, EC 3.6.1.9, 3.6.1.-). Catalysed by nucleoside triphosphate diphosphatase: BRCON_1545; nucleoside triphosphate pyrophosphatase: BRCON_0414.
* Thymidine <=> dTMP. dTMP + H2O <=> Thymidine + Orthophosphate (R01569, EC 3.1.3.5). Catalysed by 5'/3'-nucleotidase: BRCON_0369.
* 7,8-Diaminononanoate <=> 8-Amino-7-(carboxyamino)nonanoate. 7,8-Diaminononanoate + CO2 <=> 8-Amino-7-(carboxyamino)nonanoate (R12933, EC 6.3.3.3). Catalysed by dethiobiotin synthetase: BRCON_0434.
* Starch <=> Dextrin. Starch <=> Dextrin + Maltose (R02112, EC 3.2.1.133). Catalysed by cyclomaltodextrinase / maltogenic alpha-amylase / neopullulanase: BRCON_1319.
* Cyclomaltodextrin <=> Maltodextrin. Cyclomaltodextrin + H2O <=> Maltodextrin (R03122, EC 3.2.1.54). Catalysed by cyclomaltodextrinase / maltogenic alpha-amylase / neopullulanase: BRCON_1319.
* Maltodextrin <=> Maltose. Maltodextrin + H2O <=> Maltose (R11262, EC 3.2.1.133). Catalysed by cyclomaltodextrinase / maltogenic alpha-amylase / neopullulanase: BRCON_1319.
* Maltose <=> D-Glucose. Maltose + H2O <=> 2 D-Glucose (R00028, EC 3.2.1.20). Catalysed by alpha-glucosidase: BRCON_0675.
* Maltose <=> D-Glucose. Amylose + n D-Glucose <=> n Maltose (R05196, EC 2.4.1.25). Catalysed by 4-alpha-glucanotransferase: BRCON_0250.
* 7,8-Dihydrobiopterin <=> Biopterin. 7,8-Dihydrobiopterin + NADP+ <=> Biopterin + NADPH + H+ (R12644, EC 1.5.1.33). Catalysed by pteridine reductase: BRCON_0037.
* Tetrahydrobiopterin <=> Biopterin. Tetrahydrobiopterin + 2 NADP+ <=> Biopterin + 2 NADPH + 2 H+ (R01812, EC 1.5.1.33). Catalysed by pteridine reductase: BRCON_0037.
* 4a-Hydroxytetrahydrobiopterin <=> Dihydrobiopterin. 4a-Hydroxytetrahydrobiopterin <=> Dihydrobiopterin + H2O (R04734, EC 4.2.1.96). Catalysed by 4a-hydroxytetrahydrobiopterin dehydratase: BRCON_0450.
* Tetrahydrobiopterin <=> 7,8-Dihydrobiopterin. Tetrahydrobiopterin + NADP+ <=> 7,8-Dihydrobiopterin + NADPH + H+ (R11765, EC 1.5.1.33). Catalysed by pteridine reductase: BRCON_0037.
* Reduced FMN <=> Prenylated FMNH2. Dimethylallyl phosphate + Reduced FMN <=> Prenylated FMNH2 + Orthophosphate (R11225, EC 2.5.1.129). Catalysed by flavin prenyltransferase: BRCON_0377.
* Propanoate <=> Propanoyl-CoA. ATP + Propanoate + CoA <=> AMP + Diphosphate + Propanoyl-CoA (R00925, EC 6.2.1.1). Catalysed by acetyl-CoA synthetase: BRCON_2034.
* Propanoate <=> Propanoyl phosphate. ATP + Propanoate <=> ADP + Propanoyl phosphate (R01353, EC 2.7.2.1). Catalysed by acetate kinase: BRCON_1138.
* D-Tagatose 6-phosphate <=> D-Tagatose 1,6-bisphosphate. D-Tagatose 6-phosphate + ATP <=> D-Tagatose 1,6-bisphosphate + ADP (R03236, EC 2.7.1.11). Catalysed by 6-phosphofructokinase 1: BRCON_0878.
* D-Tagatose 6-phosphate <=> D-Tagatose 1,6-bisphosphate. CTP + D-Tagatose 6-phosphate <=> CDP + D-Tagatose 1,6-bisphosphate (R03237, EC 2.7.1.11). Catalysed by 6-phosphofructokinase 1: BRCON_0878.
* D-Tagatose 6-phosphate <=> D-Tagatose 1,6-bisphosphate. UTP + D-Tagatose 6-phosphate <=> UDP + D-Tagatose 1,6-bisphosphate (R03238, EC 2.7.1.11). Catalysed by 6-phosphofructokinase 1: BRCON_0878.
* D-Tagatose 6-phosphate <=> D-Tagatose 1,6-bisphosphate. ITP + D-Tagatose 6-phosphate <=> IDP + D-Tagatose 1,6-bisphosphate (R03239, EC 2.7.1.11). Catalysed by 6-phosphofructokinase 1: BRCON_0878.
* myo-Inositol 4-phosphate <=> myo-Inositol. myo-Inositol 4-phosphate + H2O <=> myo-Inositol + Orthophosphate (R01186, EC 3.1.3.25). Catalysed by myo-inositol-1(or 4)-monophosphatase: BRCON_0868.
* Agmatine <=> N-Carbamoylputrescine. Agmatine + H2O <=> N-Carbamoylputrescine + Ammonia (R01416, EC 3.5.3.12). Catalysed by agmatine deiminase: BRCON_0898.
* N-Carbamoylputrescine <=> Putrescine. N-Carbamoylputrescine + H2O <=> Putrescine + CO2 + Ammonia (R01152, EC 3.5.1.53). Catalysed by N-carbamoylputrescine amidase: BRCON_1147.
* 3,4-Dihydroxymandelaldehyde <=> 3,4-Dihydroxyphenylethyleneglycol. 3,4-Dihydroxyphenylethyleneglycol + NAD+ <=> 3,4-Dihydroxymandelaldehyde + NADH + H+ (R04880, EC 1.1.1.1). Catalysed by alcohol dehydrogenase, propanol-preferring: BRCON_0082.
* 3'-Phosphoadenylyl sulfate <=> Adenylyl sulfate. 3'-Phosphoadenylyl sulfate + H2O <=> Adenylyl sulfate + Orthophosphate (R00508, EC 3.1.3.7). Catalysed by bifunctional oligoribonuclease and PAP phosphatase NrnA: BRCON_2001.
* Raffinose <=> Sucrose. Raffinose + H2O <=> D-Galactose + Sucrose (R01103, EC 3.2.1.22). Catalysed by alpha-galactosidase: BRCON_2746.
* Melibiose <=> D-Glucose. Melibiose + H2O <=> D-Galactose + D-Glucose (R01101, EC 3.2.1.22). Catalysed by alpha-galactosidase: BRCON_2746.
* D-Gal alpha 1->6D-Gal alpha 1->6D-Glucose <=> D-Galactose. D-Gal alpha 1->6D-Gal alpha 1->6D-Glucose + H2O <=> D-Galactose + Melibiose (R05549, EC 3.2.1.22). Catalysed by alpha-galactosidase: BRCON_2746.
* Raffinose <=> Stachyose. Stachyose + H2O <=> Raffinose + D-Galactose (R03634, EC 3.2.1.22). Catalysed by alpha-galactosidase: BRCON_2746.
* sn-Glycerol 3-phosphate <=> Glycerone phosphate. sn-Glycerol 3-phosphate + NAD+ <=> Glycerone phosphate + NADH + H+ (R00842, EC 1.1.1.94). Catalysed by glycerol-3-phosphate dehydrogenase (NAD(P)+): BRCON_0707.
* sn-Glycerol 3-phosphate <=> Glycerone phosphate. sn-Glycerol 3-phosphate + NADP+ <=> Glycerone phosphate + NADPH + H+ (R00844, EC 1.1.1.94). Catalysed by glycerol-3-phosphate dehydrogenase (NAD(P)+): BRCON_0707.
* sn-Glycerol 3-phosphate <=> 1-Acyl-sn-glycerol 3-phosphate. Acyl phosphate + sn-Glycerol 3-phosphate <=> 1-Acyl-sn-glycerol 3-phosphate + Orthophosphate (R12241, EC 2.3.1.275). Catalysed by acyl phosphate:glycerol-3-phosphate acyltransferase: BRCON_0706.
* N-Acetyl-D-glucosamine 6-phosphate <=> D-Glucosamine 6-phosphate. N-Acetyl-D-glucosamine 6-phosphate + H2O <=> D-Glucosamine 6-phosphate + Acetate (R02059, EC 3.5.1.25). Catalysed by N-acetylglucosamine-6-phosphate deacetylase: BRCON_0089.
* N-Acetyl-D-glucosamine 6-phosphate <=> N-Acetyl-D-mannosamine 6-phosphate (R02087, EC 5.1.3.9). Catalysed by N-acylglucosamine-6-phosphate 2-epimerase: BRCON_0005.
* Lactosylceramide <=> Globotriaosylceramide. H2O + Globotriaosylceramide <=> D-Galactose + Lactosylceramide (R05961, EC 3.2.1.22). Catalysed by alpha-galactosidase: BRCON_2746.
* CDP-diacylglycerol <=> Phosphatidylglycerophosphate. CDP-diacylglycerol + sn-Glycerol 3-phosphate <=> CMP + Phosphatidylglycerophosphate (R01801, EC 2.7.8.5). Catalysed by CDP-diacylglycerol---glycerol-3-phosphate 3-phosphatidyltransferase: BRCON_0694.
* D-Glucose 6-phosphate <=> D-Glucose. ATP + D-Glucose <=> ADP + D-Glucose 6-phosphate (R00299, EC 2.7.1.2). Catalysed by glucokinase: BRCON_2683.
* D-Glucose 6-phosphate <=> D-Fructose 6-phosphate (R00771, EC 5.3.1.9). Catalysed by transaldolase / glucose-6-phosphate isomerase: BRCON_1022.
* D-Ornithine <=> 5-Amino-2-oxopentanoic acid. D-Ornithine + 2-Oxo acid <=> 5-Amino-2-oxopentanoic acid + D-Amino acid (R02459, EC 2.6.1.21). Catalysed by D-alanine transaminase: BRCON_2442.
* Cys-Gly <=> Glycine + L-Cysteine. Cys-Gly + H2O <=> L-Cysteine + Glycine (R00899, EC 3.4.11.1). Catalysed by leucyl aminopeptidase: BRCON_0691.
* R-S-Cysteinylglycine <=> S-Substituted L-cysteine. R-S-Cysteinylglycine + H2O <=> S-Substituted L-cysteine + Glycine (R04951, EC 3.4.11.1). Catalysed by leucyl aminopeptidase: BRCON_0691.
* L-Fuculose 1-phosphate <=> Glycerone phosphate. L-Fuculose 1-phosphate <=> Glycerone phosphate + (S)-Lactaldehyde (R02262, EC 4.1.2.17). Catalysed by L-fuculose-phosphate aldolase: BRCON_1621.
* L-Asparagine <=> L-Aspartate. ATP + L-Aspartate + L-Glutamine + H2O <=> AMP + Diphosphate + L-Asparagine + L-Glutamate (R00578, EC 6.3.5.4). Catalysed by asparagine synthase (glutamine-hydrolysing): BRCON_2360, BRCON_2830.
* ITP <=> IMP. ITP + H2O <=> IMP + Diphosphate (R00720, EC 3.6.1.66). Catalysed by XTP/dITP diphosphohydrolase: BRCON_0014; nucleoside triphosphate diphosphatase: BRCON_1545.
* ITP <=> IDP. ATP + IDP <=> ADP + ITP (R00722, EC 2.7.4.6). Catalysed by nucleoside-diphosphate kinase: BRCON_2117.
* Ethanol <=> Acetaldehyde. Ethanol + NADP+ <=> Acetaldehyde + NADPH + H+ (R00746, EC 1.1.1.2). Catalysed by alcohol/geraniol dehydrogenase (NADP+): BRCON_0024.
* Ethanol <=> Acetaldehyde. Ethanol + NAD+ <=> Acetaldehyde + NADH + H+ (R00754, EC 1.1.1.1). Catalysed by alcohol dehydrogenase, propanol-preferring: BRCON_0082.
* Dolichyl phosphate D-mannose <=> GDP-mannose + Dolichyl phosphate. GDP-mannose + Dolichyl phosphate <=> GDP + Dolichyl phosphate D-mannose (R01009, EC 2.4.1.83). Catalysed by dolichol-phosphate mannosyltransferase: BRCON_2495, BRCON_2805.
* O-Acetyl-L-homoserine <=> L-Homocysteine. O-Acetyl-L-homoserine + Hydrogen sulfide <=> L-Homocysteine + Acetate (R01287, EC 2.5.1.49). Catalysed by O-acetylhomoserine (thiol)-lyase: BRCON_0172.
* Acyl-[acyl-carrier protein] <=> trans-2,3-Dehydroacyl-[acyl-carrier protein]. Acyl-[acyl-carrier protein] + NADP+ <=> trans-2,3-Dehydroacyl-[acyl-carrier protein] + NADPH + H+ (R01404, EC 1.3.1.10). Catalysed by enoyl-[acyl-carrier protein] reductase I: BRCON_0840.
* Cob(I)alamin <=> Cobamide coenzyme. ATP + Cob(I)alamin <=> Triphosphate + Cobamide coenzyme (R01492, EC 2.5.1.17). Catalysed by cob(I)alamin adenosyltransferase: BRCON_2482.
* Deoxycytidine <=> dCMP. dCMP + H2O <=> Deoxycytidine + Orthophosphate (R01664, EC 3.1.3.5). Catalysed by 5'/3'-nucleotidase: BRCON_0369.
* Pyridoxal <=> Pyridoxamine. Pyridoxamine + H2O + Oxygen <=> Pyridoxal + Ammonia + Hydrogen peroxide (R01710, EC 1.4.3.5). Catalysed by pyridoxamine 5'-phosphate oxidase: BRCON_0295.
* Pyridoxal <=> Pyridoxine. Pyridoxine + Oxygen <=> Pyridoxal + Hydrogen peroxide (R01711, EC 1.4.3.5). Catalysed by pyridoxamine 5'-phosphate oxidase: BRCON_0295.
* (R)-S-Lactoylglutathione <=> (R)-Lactate. (R)-S-Lactoylglutathione + H2O <=> Glutathione + (R)-Lactate (R01736, EC 3.1.2.6). Catalysed by hydroxyacylglutathione hydrolase: BRCON_0069, BRCON_1492.
* O-Acetyl-L-homoserine <=> L-Homoserine. Acetyl-CoA + L-Homoserine <=> CoA + O-Acetyl-L-homoserine (R01776, EC 2.3.1.31). Catalysed by homoserine O-acetyltransferase/O-succinyltransferase: BRCON_0173.
* O-Acetyl-L-homoserine <=> L-Homocysteine. O-Acetyl-L-homoserine + Thiosulfate + Thioredoxin + H+ <=> L-Homocysteine + Sulfite + Thioredoxin disulfide + Acetate (R02026). Catalysed by cystathionine gamma-synthase: BRCON_1287; O-acetylhomoserine (thiol)-lyase: BRCON_0172.
* Nicotinamide-beta-riboside <=> Nicotinamide. Nicotinamide-beta-riboside + Orthophosphate <=> Nicotinamide + alpha-D-Ribose 1-phosphate (R02294, EC 2.4.2.1). Catalysed by purine-nucleoside phosphorylase: BRCON_0027, BRCON_1756.
* Nicotinamide-beta-riboside <=> Nicotinamide D-ribonucleotide. Nicotinamide D-ribonucleotide + H2O <=> Nicotinamide-beta-riboside + Orthophosphate (R02323, EC 3.1.3.5). Catalysed by 5'/3'-nucleotidase: BRCON_0369.
* Nicotinamide D-ribonucleotide <=> NAD+. NAD+ + H2O <=> AMP + Nicotinamide D-ribonucleotide (R00103, EC 3.6.1.9). Catalysed by nucleoside triphosphate diphosphatase: BRCON_1545.
* Nicotinamide D-ribonucleotide <=> NAD+. ATP + Nicotinamide D-ribonucleotide <=> Diphosphate + NAD+ (R00137, EC 2.7.7.18). Catalysed by nicotinate-nucleotide adenylyltransferase: BRCON_0598.
* 2,4-Diketo-3-deoxy-L-fuconate <=> (S)-Lactate. 2,4-Diketo-3-deoxy-L-fuconate + H2O <=> (S)-Lactate + Pyruvate (R10691, EC 3.7.1.26). Catalysed by 2,4-didehydro-3-deoxy-L-rhamnonate hydrolase: BRCON_1334.
* Deoxycytidine <=> Deoxyuridine. Deoxycytidine + H2O <=> Deoxyuridine + Ammonia (R02485, EC 3.5.4.5). Catalysed by cytidine deaminase: BRCON_2168.
* Deoxyuridine <=> dUMP. ATP + Deoxyuridine <=> ADP + dUMP (R02099, EC 2.7.1.21). Catalysed by thymidine kinase: BRCON_1119.
* Deoxyuridine <=> dUMP. dUMP + H2O <=> Deoxyuridine + Orthophosphate (R02102, EC 3.1.3.5). Catalysed by 5'/3'-nucleotidase: BRCON_0369.
* Deoxyuridine <=> Uracil. Deoxyuridine + Orthophosphate <=> Uracil + 2-Deoxy-D-ribose 1-phosphate (R02484, EC 2.4.2.2, 2.4.2.1). Catalysed by pyrimidine-nucleoside phosphorylase: BRCON_0373; purine-nucleoside phosphorylase: BRCON_0027, BRCON_1756.
* beta-D-Fructose 6-phosphate <=> alpha-D-Glucose 6-phosphate. alpha-D-Glucose 6-phosphate <=> beta-D-Fructose 6-phosphate (R02740, EC 5.3.1.9). Catalysed by transaldolase / glucose-6-phosphate isomerase: BRCON_1022.
* 2-Deoxy-D-ribose 1-phosphate <=> 2-Deoxy-D-ribose 5-phosphate (R02749, EC 5.4.2.7). Catalysed by phosphopentomutase: BRCON_0533.
* 2-Deoxy-D-ribose 5-phosphate <=> D-Glyceraldehyde 3-phosphate. 2-Deoxy-D-ribose 5-phosphate <=> D-Glyceraldehyde 3-phosphate + Acetaldehyde (R01066, EC 4.1.2.4). Catalysed by deoxyribose-phosphate aldolase: BRCON_0601.
* 3-Oxoacyl-[acyl-carrier protein] <=> (3R)-3-Hydroxyacyl-[acyl-carrier protein]. (3R)-3-Hydroxyacyl-[acyl-carrier protein] + NADP+ <=> 3-Oxoacyl-[acyl-carrier protein] + NADPH + H+ (R02767, EC 1.1.1.100). Catalysed by 3-oxoacyl-[acyl-carrier protein] reductase: BRCON_2408.
* (3R)-3-Hydroxyacyl-[acyl-carrier protein] <=> trans-2,3-Dehydroacyl-[acyl-carrier protein]. (3R)-3-Hydroxyacyl-[acyl-carrier protein] <=> trans-2,3-Dehydroacyl-[acyl-carrier protein] + H2O (R10208, EC 4.2.1.59). Catalysed by 3-hydroxyacyl-[acyl-carrier-protein] dehydratase: BRCON_1584.
* UDP-N-acetylmuramoyl-L-alanine <=> UDP-N-acetylmuramoyl-L-alanyl-D-glutamate. ATP + UDP-N-acetylmuramoyl-L-alanine + D-Glutamate <=> ADP + Orthophosphate + UDP-N-acetylmuramoyl-L-alanyl-D-glutamate (R02783, EC 6.3.2.9). Catalysed by UDP-N-acetylmuramoylalanine--D-glutamate ligase: BRCON_0526.
* UDP-N-acetylmuramoyl-L-alanyl-gamma-D-glutamyl-L-lysine <=> UDPMurNAc(oyl-L-Ala-D-gamma-Glu-L-Lys-D-Ala-D-Ala). ATP + UDP-N-acetylmuramoyl-L-alanyl-gamma-D-glutamyl-L-lysine + D-Alanyl-D-alanine <=> ADP + Orthophosphate + UDPMurNAc(oyl-L-Ala-D-gamma-Glu-L-Lys-D-Ala-D-Ala) (R04573, EC 6.3.2.10). Catalysed by UDP-N-acetylmuramoyl-tripeptide--D-alanyl-D-alanine ligase: BRCON_1608.
* UDPMurNAc(oyl-L-Ala-D-gamma-Glu-L-Lys-D-Ala-D-Ala) <=> MurAc(oyl-L-Ala-D-gamma-Glu-L-Lys-D-Ala-D-Ala)-diphospho-undecaprenol. UDPMurNAc(oyl-L-Ala-D-gamma-Glu-L-Lys-D-Ala-D-Ala) + di-trans,poly-cis-Undecaprenyl phosphate <=> UMP + MurAc(oyl-L-Ala-D-gamma-Glu-L-Lys-D-Ala-D-Ala)-diphospho-undecaprenol (R05629, EC 2.7.8.13). Catalysed by phospho-N-acetylmuramoyl-pentapeptide-transferase: BRCON_1607.
* MurAc(oyl-L-Ala-D-gamma-Glu-L-Lys-D-Ala-D-Ala)-diphospho-undecaprenol <=> Undecaprenyl-diphospho-N-acetylmuramoyl-(N-acetylglucosamine)-L-alanyl-gamma-D-glutamyl-L-lysyl-D-alanyl-D-alanine. MurAc(oyl-L-Ala-D-gamma-Glu-L-Lys-D-Ala-D-Ala)-diphospho-undecaprenol + UDP-N-acetyl-alpha-D-glucosamine <=> Undecaprenyl-diphospho-N-acetylmuramoyl-(N-acetylglucosamine)-L-alanyl-gamma-D-glutamyl-L-lysyl-D-alanyl-D-alanine + UDP (R05662, EC 2.4.1.227). Catalysed by UDP-N-acetylglucosamine--N-acetylmuramyl-(pentapeptide) pyrophosphoryl-undecaprenol N-acetylglucosamine transferase: BRCON_0701.
* XTP <=> Xanthosine 5'-phosphate. XTP + H2O <=> Xanthosine 5'-phosphate + Diphosphate (R02720, EC 3.6.1.66). Catalysed by XTP/dITP diphosphohydrolase: BRCON_0014.
* Pantetheine <=> Pantetheine 4'-phosphate. ATP + Pantetheine <=> ADP + Pantetheine 4'-phosphate (R02971, EC 2.7.1.33). Catalysed by type III pantothenate kinase: BRCON_1123.
* UDP-N-acetylmuramoyl-L-alanine <=> UDP-N-acetylmuramate. ATP + UDP-N-acetylmuramate + L-Alanine <=> ADP + Orthophosphate + UDP-N-acetylmuramoyl-L-alanine (R03193, EC 6.3.2.8). Catalysed by UDP-N-acetylmuramate--alanine ligase: BRCON_1345.
* O-Acetyl-L-homoserine <=> L-Cystathionine. O-Acetyl-L-homoserine + L-Cysteine <=> L-Cystathionine + Acetate (R03217, EC 2.5.1.48). Catalysed by cystathionine gamma-synthase: BRCON_1287.
* 2',3'-Cyclic AMP <=> 3'-AMP. 2',3'-Cyclic AMP + H2O <=> 3'-AMP (R03537, EC 3.1.4.16). Catalysed by 2',3'-cyclic-nucleotide 2'-phosphodiesterase: BRCON_2749.
* 3'-AMP <=> Adenosine. 3'-AMP + H2O <=> Adenosine + Orthophosphate (R01562, EC 3.1.3.6). Catalysed by 5'/3'-nucleotidase: BRCON_0369.
* 2',3'-Cyclic UMP <=> 3'-UMP. 2',3'-Cyclic UMP + H2O <=> 3'-UMP (R03538, EC 3.1.4.16). Catalysed by 2',3'-cyclic-nucleotide 2'-phosphodiesterase: BRCON_2749.
* 3'-UMP <=> Uridine. 3'-UMP + H2O <=> Uridine + Orthophosphate (R01877, EC 3.1.3.6). Catalysed by 5'/3'-nucleotidase: BRCON_0369.
* Carbamate <=> Carbamoyl phosphate. ATP + Carbamate <=> ADP + Carbamoyl phosphate (R01395, EC 2.7.2.2, 6.3.5.5). Catalysed by carbamate kinase: BRCON_2401; carbamoyl-phosphate synthase large subunit: BRCON_0522; carbamoyl-phosphate synthase small subunit: BRCON_1732.
* D-Allose 6-phosphate <=> D-Allulose 6-phosphate (R09030, EC 5.3.1.6). Catalysed by ribose 5-phosphate isomerase B: BRCON_0791, BRCON_2839.
* L-Selenocysteine <=> L-Alanine + Hydrogen selenide. L-Selenocysteine + Reduced acceptor <=> Hydrogen selenide + L-Alanine + Acceptor (R03599, EC 4.4.1.16). Catalysed by cysteine desulfurase / selenocysteine lyase: BRCON_0482.
* Glutaminyl-tRNA <=> L-Glutamine. ATP + L-Glutamine + tRNA(Gln) <=> AMP + Diphosphate + Glutaminyl-tRNA (R03652, EC 6.1.1.18). Catalysed by glutaminyl-tRNA synthetase: BRCON_1835.
* Glutaminyl-tRNA <=> L-Glutamyl-tRNA(Gln). Glutaminyl-tRNA + L-Glutamate + Orthophosphate + ADP <=> L-Glutamyl-tRNA(Gln) + L-Glutamine + ATP + H2O (R03905, EC 6.3.5.7). Catalysed by aspartyl-tRNA(Asn)/glutamyl-tRNA(Gln) amidotransferase subunit A: BRCON_1264; aspartyl-tRNA(Asn)/glutamyl-tRNA(Gln) amidotransferase subunit B: BRCON_1479; aspartyl-tRNA(Asn)/glutamyl-tRNA(Gln) amidotransferase subunit C: BRCON_1256.
* 2',3'-Cyclic CMP <=> 3'-CMP. 2',3'-Cyclic CMP + H2O <=> 3'-CMP (R03929, EC 3.1.4.16). Catalysed by 2',3'-cyclic-nucleotide 2'-phosphodiesterase: BRCON_2749.
* 3'-CMP <=> Cytidine. 3'-CMP + H2O <=> Cytidine + Orthophosphate (R02370, EC 3.1.3.6). Catalysed by 5'/3'-nucleotidase: BRCON_0369.
* alpha-D-Galactosyl-(1->4)-beta-D-galactosyl-(1->4)-beta-D-glucosyl-(1<->1)-ceramide <=> Lactosylceramide. alpha-D-Galactosyl-(1->4)-beta-D-galactosyl-(1->4)-beta-D-glucosyl-(1<->1)-ceramide + H2O <=> D-Galactose + Lactosylceramide (R03618, EC 3.2.1.22). Catalysed by alpha-galactosidase: BRCON_2746.
* L-Selenocysteine <=> L-Selenocystathionine. O-Phosphorylhomoserine + L-Selenocysteine <=> L-Selenocystathionine + Orthophosphate (R04944, EC 2.5.1.48). Catalysed by cystathionine gamma-synthase: BRCON_1287.
* Selenohomocysteine <=> L-Selenomethionine. Selenohomocysteine + 5-Methyltetrahydropteroyltri-L-glutamate <=> L-Selenomethionine + Tetrahydropteroyltri-L-glutamate (R09365, EC 2.1.1.13). Catalysed by 5-methyltetrahydrofolate--homocysteine methyltransferase: BRCON_1186, BRCON_1301.
* L-Selenomethionine <=> Selenomethionyl-tRNA(Met). ATP + L-Selenomethionine + tRNA(Met) <=> AMP + Diphosphate + Selenomethionyl-tRNA(Met) (R04773, EC 6.1.1.10). Catalysed by methionyl-tRNA synthetase: BRCON_1077.
* L-Selenocysteine <=> L-Selenocystathionine. O-Succinyl-L-homoserine + L-Selenocysteine <=> L-Selenocystathionine + Succinate (R04946, EC 2.5.1.48). Catalysed by cystathionine gamma-synthase: BRCON_1287.
* 2',3'-Cyclic GMP <=> Guanosine 3'-phosphate. 2',3'-Cyclic GMP + H2O <=> Guanosine 3'-phosphate (R05135, EC 3.1.4.16). Catalysed by 2',3'-cyclic-nucleotide 2'-phosphodiesterase: BRCON_2749.
* Guanosine 3'-phosphate <=> Guanosine. Guanosine 3'-phosphate + H2O <=> Guanosine + Orthophosphate (R02148, EC 3.1.3.6). Catalysed by 5'/3'-nucleotidase: BRCON_0369.
* trans-3-Chloroallyl aldehyde <=> trans-3-Chloro-2-propene-1-ol. trans-3-Chloro-2-propene-1-ol + NAD+ <=> trans-3-Chloroallyl aldehyde + NADH + H+ (R05233, EC 1.1.1.1). Catalysed by alcohol dehydrogenase, propanol-preferring: BRCON_0082.
* cis-3-Chloroallyl aldehyde <=> cis-3-Chloro-2-propene-1-ol. cis-3-Chloro-2-propene-1-ol + NAD+ <=> cis-3-Chloroallyl aldehyde + NADH + H+ (R05234, EC 1.1.1.1). Catalysed by alcohol dehydrogenase, propanol-preferring: BRCON_0082.
* (R)-Lipoate <=> Lipoyl-AMP. ATP + (R)-Lipoate <=> Diphosphate + Lipoyl-AMP (R07770, EC 6.3.1.20). Catalysed by lipoate---protein ligase: BRCON_1482.
* (S)-2-Aminobutanoate <=> 2-Oxobutanoate. (S)-2-Aminobutanoate + 2-Oxoglutarate <=> 2-Oxobutanoate + L-Glutamate (R10991, EC 2.6.1.42). Catalysed by branched-chain amino acid aminotransferase: BRCON_1702.
* (R)-Lipoate <=> Enzyme N6-(lipoyl)lysine. ATP + (R)-Lipoate + [Lipoyl-carrier protein]-L-lysine <=> Protein N6-(lipoyl)lysine + AMP + Diphosphate (R11143, EC 6.3.1.20). Catalysed by lipoate---protein ligase: BRCON_1482.
* H. pylori KDO2-lipid IVA <=> Stearoyl-KDO2-lipid IVA. Octadecanoyl-[acyl-carrier protein] + H. pylori KDO2-lipid IVA <=> Stearoyl-KDO2-lipid IVA + Acyl-carrier protein (R12193, EC 2.3.1.-). Catalysed by Kdo2-lipid IVA lauroyltransferase/acyltransferase: BRCON_0442.
* Acyl-[acyl-carrier protein] <=> Acyl phosphate. Acyl-[acyl-carrier protein] + Orthophosphate <=> Acyl phosphate + Acyl-carrier protein (R12240, EC 2.3.1.274). Catalysed by phosphate acyltransferase: BRCON_1450.
* (R)-Lipoate <=> Lipoylprotein. ATP + (R)-Lipoate + Glycine cleavage system H <=> Lipoylprotein + AMP + Diphosphate (R12433, EC 6.3.1.20). Catalysed by lipoate---protein ligase: BRCON_1482.
* Dihydrolipoate <=> Dihydrolipoyl-AMP. ATP + Dihydrolipoate <=> Dihydrolipoyl-AMP + Diphosphate (R12434). Catalysed by lipoate---protein ligase: BRCON_1482.
* D-Cysteate <=> Pyruvate. D-Cysteate + H2O <=> Pyruvate + HSO3- + Ammonia (R13759). Catalysed by L-cysteate sulfo-lyase: BRCON_1616.
* Acyl-[acyl-carrier protein] + Malonyl-[acyl-carrier protein] <=> 3-Oxoacyl-[acyl-carrier protein] + CO2 + Acyl-carrier protein (R02768, EC 2.3.1.179). Catalysed by 3-oxoacyl-[acyl-carrier-protein] synthase II: BRCON_0317, BRCON_0981.

Other genes on the map
* BRCON_0132: F-type H+-transporting ATPase subunit b [K02109]
* BRCON_0131: F-type H+-transporting ATPase subunit c [K02110]
* BRCON_0135: ATP synthase alpha chain [K02111; EC 7.1.2.2, 7.2.2.1]
* BRCON_1840: ATP synthase beta chain [K02112; EC 7.1.2.2, 7.2.2.1]
* BRCON_0133: F-type H+-transporting ATPase subunit delta [K02113]
* BRCON_1079: F-type H+-transporting ATPase subunit epsilon [K02114]
* BRCON_1121: F-type H+-transporting ATPase subunit gamma [K02115]
* BRCON_0366: Cytochrome c oxidase polypeptide I [K02274; EC 7.1.1.9]
* BRCON_0365: Cytochrome c oxidase polypeptide II [K02275; EC 7.1.1.9]
* BRCON_0367: Cytochrome c oxidase polypeptide III [K02276; EC 7.1.1.9]
* BRCON_0368: Cytochrome c oxidase polypeptide IV [K02277; EC 7.1.1.9]
* BRCON_2637: Glucosamine-6-phosphate deaminase [K02564; EC 3.5.99.6]
* BRCON_0040: Lipopolysaccharide heptosyltransferase I [K02841; EC 2.4.99.23]
* BRCON_0262: ADP-heptose--lipooligosaccharide heptosyltransferase II [K02843; EC 2.4.99.24]
* BRCON_1610: Cell division protein FtsI [Peptidoglycan synthetase] [K03587; EC 3.4.16.4]
* BRCON_0960: Multimodular transpeptidase-transglycosylase [K05366; EC 2.4.99.28, 3.4.16.4]
* BRCON_1885: Multimodular transpeptidase-transglycosylase [K05367; EC 2.4.99.28]
* BRCON_0430: D-alanyl-D-alanine carboxypeptidase [K07259; EC 3.4.16.4, 3.4.21.-]
* BRCON_1237: D-alanyl-D-alanine carboxypeptidase [K07259; EC 3.4.16.4, 3.4.21.-]
* BRCON_2751: D-alanyl-D-alanine carboxypeptidase [K07259; EC 3.4.16.4, 3.4.21.-]

This pathway is Metabolic pathways - Candidatus Sumerlaea chitinivorans.
KEGG pathway schv01100

Modules complete in this genome
* Lysine biosynthesis, DAP aminotransferase pathway, aspartate => lysine (M00527)
* Valine/isoleucine biosynthesis, pyruvate => valine / 2-oxobutanoate => isoleucine (M00019)
* Cysteine biosynthesis, serine => cysteine (M00021)
* Phenylalanine biosynthesis, chorismate => phenylpyruvate => phenylalanine (M00024)
* Ornithine biosynthesis, glutamate => ornithine (M00028)
* Adenine ribonucleotide biosynthesis, IMP => ADP,ATP (M00049)
* Guanine ribonucleotide biosynthesis, IMP => GDP,GTP (M00050)
* Pyrimidine ribonucleotide biosynthesis, UMP => UDP/UTP,CDP/CTP (M00052)
* Tyrosine biosynthesis, chorismate => arogenate => tyrosine (M00040)
* beta-Oxidation, acyl-CoA synthesis (M00086)
* NADH:quinone oxidoreductase, prokaryotes (M00144)
* Citrate cycle, first carbon oxidation, oxaloacetate => 2-oxoglutarate (M00010)
* Citrate cycle, second carbon oxidation, 2-oxoglutarate => oxaloacetate (M00011)
* PRPP biosynthesis, ribose-5P => PRPP (M00005)
* NAD biosynthesis, aspartate => quinolinate => NAD (M00115)
* Pantothenate biosynthesis, valine/L-aspartate => pantothenate (M00119)
* Pentose phosphate pathway, non-oxidative phase, fructose-6P => ribose-5P (M00007)
* Citrate cycle (TCA cycle, Krebs cycle) (M00009)
* Proline biosynthesis, glutamate => proline (M00015)
* Threonine biosynthesis, aspartate => homoserine => threonine (M00018)
* Coenzyme A biosynthesis, pantothenate => CoA (M00120)
* Cytochrome c oxidase, prokaryotes (M00155)
* Glycine cleavage system (M00621)
* UDP-Gal biosynthesis, Gal => UDP-Gal (M00554)
* Isoleucine biosynthesis, threonine => 2-oxobutanoate => isoleucine (M00570)
* Phosphate acetyltransferase-acetate kinase pathway, acetyl-CoA => acetate (M00579)
* Leucine biosynthesis, 2-oxoisovalerate => 2-oxoisocaproate (M00432)
* Fatty acid biosynthesis, elongation (M00083)
* CAM (Crassulacean acid metabolism), dark (M00168)
* Pyruvate oxidation, pyruvate => acetyl-CoA (M00307)
* Phosphatidylcholine (PC) biosynthesis, PE => PC (M00091)
* Phosphatidylethanolamine (PE) biosynthesis, PA => PS => PE (M00093)
* CAM (Crassulacean acid metabolism), light (M00169)
* Arginine biosynthesis, ornithine => arginine (M00844)
* Heme biosynthesis, archaea, siroheme => heme (M00847)
* dTDP-L-Rha biosynthesis, Glc-1P => dTDP-L-Rha (M00793)
* Glycogen biosynthesis, glucose-1P => glycogen/starch (M00854)
* Lipoic acid biosynthesis, plants and bacteria, octanoyl-ACP => dihydrolipoyl-E2/H (M00881)
* UDP-Galf biosynthesis, UDP-Glc => UDP-Galf (M01004)

Related pathways
* Glycolysis / Gluconeogenesis; Citrate cycle (TCA cycle); Pentose phosphate pathway; Pentose and glucuronate interconversions; Fructose and mannose metabolism; Galactose metabolism; Ascorbate and aldarate metabolism; Fatty acid biosynthesis; Fatty acid degradation; Mycolic acid biosynthesis; Ubiquinone and other terpenoid-quinone biosynthesis; Oxidative phosphorylation; Arginine biosynthesis; Purine metabolism; Pyrimidine metabolism; Alanine, aspartate and glutamate metabolism; Glycine, serine and threonine metabolism; Monobactam biosynthesis; Cysteine and methionine metabolism; Valine, leucine and isoleucine degradation; Valine, leucine and isoleucine biosynthesis; Lysine biosynthesis; Lysine degradation; Arginine and proline metabolism; Carbapenem biosynthesis; Histidine metabolism; Tyrosine metabolism; Phenylalanine metabolism; Tryptophan metabolism; Phenylalanine, tyrosine and tryptophan biosynthesis; Novobiocin biosynthesis; beta-Alanine metabolism; Taurine and hypotaurine metabolism; Selenocompound metabolism; D-Amino acid metabolism; Glutathione metabolism; Starch and sucrose metabolism; Amino sugar and nucleotide sugar metabolism; Streptomycin biosynthesis; Polyketide sugar unit biosynthesis; Acarbose and validamycin biosynthesis; Lipopolysaccharide biosynthesis; O-Antigen nucleotide sugar biosynthesis; O-Antigen repeat unit biosynthesis; Exopolysaccharide biosynthesis; Peptidoglycan biosynthesis; Teichoic acid biosynthesis; Glycerolipid metabolism; Inositol phosphate metabolism; Glycerophospholipid metabolism; Sphingolipid metabolism; Pyruvate metabolism; Chloroalkane and chloroalkene degradation; Naphthalene degradation; Aminobenzoate degradation; Glyoxylate and dicarboxylate metabolism; Propanoate metabolism; Butanoate metabolism; C5-Branched dibasic acid metabolism; One carbon pool by folate; Methane metabolism; Carbon fixation by Calvin cycle; Other carbon fixation pathways; Thiamine metabolism; Riboflavin metabolism; Vitamin B6 metabolism; Nicotinate and nicotinamide metabolism; Pantothenate and CoA biosynthesis; Biotin metabolism; Lipoic acid metabolism; Folate biosynthesis; Porphyrin metabolism; Terpenoid backbone biosynthesis; Pinene, camphor and geraniol degradation; Nitrogen metabolism; Sulfur metabolism; Biosynthesis of various plant secondary metabolites
